One subsystem of AGORA 1.03 Cetobacterium somerae ATCC BAA-47401, a genome-scale metabolic model of Cetobacterium somerae ATCC BAA-47401: 15 reactions and 18 genes.

reaction | equation | compartment | EC | gene rule | PMID
N-Acetylglucosamine Kinase | N-acetyl-D-glucosamine + ATP => N-acetyl-D-glucosamine 6-phosphate(2-) + ADP + H+ | cytosol | 2.7.1.59 | - | -
Phosphoacetylglucosamine Mutase | N-acetyl-D-glucosamine 6-phosphate(2-) <=> N-Acetyl-D-glucosamine 1-phosphate | cytosol | 5.4.2.3 | g.209858.CDS.2238 | -
UDP-N-Acetylglucosamine Diphosphorylase | N-Acetyl-D-glucosamine 1-phosphate + H+ + UTP => Diphosphate + UDP-N-acetyl-alpha-D-glucosamine(2-) | cytosol | 2.7.7.23 | (g.209858.CDS.168 and g.209858.CDS.168) or (g.209858.CDS.2547 or g.209858.CDS.2040) | -
UDP-N-Acetylglucosamine 4-Epimerase | UDP-N-acetyl-alpha-D-glucosamine(2-) <=> UDP-N-acetyl-D-galactosamine(2-) | cytosol | 5.1.3.2, 5.1.3.7 | g.209858.CDS.1801 or g.209858.CDS.1832 | -
UDP-N-acetylglucosamine acyltransferase | (R)-3-Hydroxytetradecanoyl-[acyl-carrier protein] + UDP-N-acetyl-alpha-D-glucosamine(2-) <=> acyl carrier protein + UDP-3-O-(3-hydroxytetradecanoyl)-N-acetylglucosamine | cytosol | 2.3.1.129 | g.209858.CDS.126 | -
UDP-N-acetylglucosamine 1-carboxyvinyltransferase (EC 2.5.1.7) | Phosphoenolpyruvate + UDP-N-acetyl-alpha-D-glucosamine(2-) <=> phosphate + UDP-N-acetyl-3-O-(1-carboxyvinyl)-D-glucosamine | cytosol | 2.5.1.7 | g.209858.CDS.204 | -
N-Acetylglucosamine-6-Phosphate Deacetylase | N-acetyl-D-glucosamine 6-phosphate(2-) + H2O => acetate + D-Glucosamine 6-phosphate | cytosol | 3.5.1.25 | g.209858.CDS.1877 | -
Glucosamine-6-Phosphate Deaminase | D-Glucosamine 6-phosphate + H2O => D-Fructose 6-phosphate + Ammonium | cytosol | 3.5.99.6 | g.209858.CDS.1704 | -
Glutamine-Fructose-6-Phosphate Transaminase | D-Fructose 6-phosphate + L-glutamine => D-Glucosamine 6-phosphate + L-glutamate(1-) | cytosol | 2.6.1.16 | g.209858.CDS.2201 | -
N-acetylmannosamine 6-phosphate epimerase | N-acetyl-D-mannosamine 6-phosphate(2-) <=> N-acetyl-D-glucosamine 6-phosphate(2-) | cytosol | 5.1.3.9 | g.209858.CDS.2760 | -
N-Acetylneuraminate lyase | N-acetylneuraminate => N-acetyl-D-mannosamine + pyruvate | cytosol | 4.1.3.3 | g.209858.CDS.788 or g.209858.CDS.788 | -
N-Acetyl-D-Mannosamine Kinase | N-acetyl-D-mannosamine + ATP => N-acetyl-D-mannosamine 6-phosphate(2-) + ADP + H+ | cytosol | 2.7.1.60 | g.209858.CDS.2283 or g.209858.CDS.910 | -
CDPglucose 4,6-hydro-lyase | CDPglucose => CDP-4-dehydro-6-deoxy-D-glucose + H2O | cytosol | - | g.209858.CDS.768 | -
Hexokinase (D-Glucosamine:ATP) | ATP + D-Glucosamine => ADP + D-Glucosamine 6-phosphate + H+ | cytosol | 2.7.1.1, 2.7.1.8 | g.209858.CDS.416 | -
UDPgalactopyranose mutase | UDP-D-galactose(2-) => UDP-D-galacto-1,4-furanose | cytosol | 5.4.99.9 | g.209858.CDS.2205 | -

Subsystem: Aminosugar metabolism